KBase model GCF_000144405.1: Pentose phosphate pathway
Organism: Prevotella melaninogenica ATCC 25845
6 reactions and 6 genes.
The model file names no subsystems; reactions are grouped by the subsystem or pathway that their identifiers have in BiGG, VMH, KEGG or MetaCyc, so a group may be only a fragment of its pathway.

1. 6-Phospho-D-glucono-1,5-lactone lactonohydrolase (rxn01476_c0), EC 3.1.1.31
   H2O + 6-phospho-D-glucono-1-5-lactone -> H+ + 6-Phospho-D-gluconate  (cytosol)
   Genes: HMPREF0659_RS00610

2. 2-deoxy-D-ribose-5-phosphate acetaldehyde-lyase (D-glyceraldehyde-3-phosphate-forming) (rxn00784_c0), EC 4.1.2.4
   deoxyribose-5-phosphate <-> Acetaldehyde + Glyceraldehyde3-phosphate  (cytosol)
   Genes: deoC [HMPREF0659_RS00195]

3. Sedoheptulose-7-phosphate:D-glyceraldehyde-3-phosphate glycolaldehyde transferase (rxn01200_c0), EC 2.2.1.1
   Glyceraldehyde3-phosphate + Sedoheptulose7-phosphate <-> ribose-5-phosphate + D-Xylulose5-phosphate  (cytosol)
   Genes: HMPREF0659_RS07400

4. D-ribose-5-phosphate aldose-ketose-isomerase (rxn00777_c0), EC 5.3.1.6
   ribose-5-phosphate <-> D-Ribulose5-phosphate  (cytosol)
   Genes: rpiB [HMPREF0659_RS07395]

5. D-Ribulose-5-phosphate 3-epimerase (rxn01116_c0), EC 5.1.3.1
   D-Ribulose5-phosphate <-> D-Xylulose5-phosphate  (cytosol)
   Genes: rpe [HMPREF0659_RS04620]

6. ATP:D-ribose-5-phosphate diphosphotransferase (rxn00770_c0), EC 2.7.6.1
   ATP + ribose-5-phosphate <-> AMP + H+ + PRPP  (cytosol)
   Genes: HMPREF0659_RS08485